One subsystem of AGORA 1.03 Helicobacter pullorum MIT 98-5489, a genome-scale metabolic model of Helicobacter pullorum MIT 98-5489: 3 reactions and 3 genes.

reaction | equation | compartment | EC | gene rule | PMID
glutamate racemase | D-Glutamate <=> L-glutamate(1-) | cytosol | 5.1.1.3 | 537972.5.peg.149 | -
Glutamine Synthetase | ATP + L-glutamate(1-) + Ammonium => ADP + L-glutamine + H+ + phosphate | cytosol | 6.3.1.2 | 537972.5.peg.944 | -
glutamate dehydrogenase (NADP) | L-glutamate(1-) + H2O + NADP+ <=> 2-Oxoglutarate + H+ + NADPH + Ammonium | cytosol | 1.4.1.13, 1.4.1.3, 1.4.1.4 | 537972.5.peg.400 | -

Genes: 537972.5.peg.944, 537972.5.peg.400, 537972.5.peg.149

Subsystem: Glutamate metabolism